Path2Models BMID000000140217: Styrene degradation
Organism: Janthinobacterium sp. (strain Marseille)
4 reactions and 6 genes.
The model assigns no subsystems; reactions are grouped by the KEGG pathway of their KEGG reaction, so a group may be only a fragment of its pathway. Arrows are two-way because the pipeline did not curate directions.

reaction | equation | compartment | EC | gene rule | PMID
MNXR17615_i: phenylacetonitrile aminohydrolase | 2 H2O + phenylacetonitrile <-> NH4(+) + phenylacetate | intracellular | 3.5.5.1 | mma_0836 or mma_2480 | -
MNXR9964_i: Acrylonitrile aminohydrolase | H(+) + 2 H2O + acrylonitrile <-> H(+) + acrylate + NH4(+) | intracellular | 3.5.5.1, 3.5.5.5, 3.5.5.7 | mma_3076 or MetaCyc_GJ8U_3121_MONOMER | -
MNXR55043_i: R05551 | H2O + acrylamide <-> acrylate + NH4(+) | intracellular | 3.5.1.4, 3.5.1.49 | MetaCyc_GJ8U_678_MONOMER or MetaCyc_GJ8U_787_MONOMER | -
MNXR11690_i: acrylamide hydro-lyase | H2O + acrylonitrile <-> acrylamide | intracellular | 4.2.1.66, 4.2.1.84 | - | -